Lactobacillus aviarius strain UMNLAv8 (Tjmoutinho/Lactobacillus), a genome-scale metabolic model of Ligilactobacillus aviarius: subsystems with one or two reactions
The model file names no subsystems; reactions are grouped by the subsystem or pathway that their identifiers have in BiGG, VMH, KEGG or MetaCyc, so a group may be only a fragment of its pathway.

- ATP + D-fructose-6-phosphate <=> ADP + H+ + D-fructose-1,6-bisphosphate in the cytosol. ATP:D-fructose-6-phosphate 1-phosphotransferase (EC 2.7.1.11), encoded by 1606__SBML_DOT9SBML_DOT__peg_._364 or (1606__SBML_DOT9SBML_DOT__peg_._227 or 1606__SBML_DOT9SBML_DOT__peg_._29).
- D-fructose-1,6-bisphosphate <=> Glycerone-phosphate + Glyceraldehyde3-phosphate in the cytosol. D-fructose-1,6-bisphosphate D-glyceraldehyde-3-phosphate-lyase (glycerone-phosphate-forming) (EC 4.1.2.13), encoded by 1606__SBML_DOT9SBML_DOT__peg_._1451.
Subsystem: Methane metabolism

- H2O + PPi => 2 Phosphate + H+ in the cytosol. diphosphate phosphohydrolase (EC 3.6.1.1), encoded by 1606__SBML_DOT9SBML_DOT__peg_._788.
Subsystem: (aminomethyl)phosphonate degradation

- H2O + NAD + D-Erythrose4-phosphate => NADH + 2 H+ + 4-Phosphoerythronate in the cytosol. D-erythrose 4-phosphate:NAD+ oxidoreductase (EC 1.2.1.72), encoded by 1606__SBML_DOT9SBML_DOT__peg_._1514 or 1606__SBML_DOT9SBML_DOT__peg_._35 or 1606__SBML_DOT9SBML_DOT__peg_._450 or 1606__SBML_DOT9SBML_DOT__peg_._582 or 1606__SBML_DOT9SBML_DOT__peg_._758.
- L-Glutamine + Glyceraldehyde3-phosphate + D-Ribulose5-phosphate => 3 H2O + Phosphate + Pyridoxal phosphate + L-Glutamate + H+ in the cytosol. Pyridoxal 5-phosphate synthase, no gene assigned.
Subsystem: Vitamin B6 metabolism

- H2O + N-Acetyl-beta-alanine <=> Acetate + beta-Alanine in the cytosol. N-Acetyl-beta-alanine amidohydrolase (EC 3.5.1.21), encoded by 1606__SBML_DOT9SBML_DOT__peg_._1430.
- L-Aspartate + H+ => CO2 + beta-Alanine in the cytosol. L-aspartate 1-carboxy-lyase (beta-alanine-forming) (EC 4.1.1.11, 4.1.1.15), encoded by 1606__SBML_DOT9SBML_DOT__peg_._1235.
Subsystem: beta-Alanine metabolism

- CTP + Ciliatine <=> PPi + H+ + CMPciliatine in the cytosol. CTP:ethanolamine-phosphate cytidylyltransferase (EC 2.7.7.14), encoded by 1606__SBML_DOT9SBML_DOT__peg_._258.
Subsystem: Phosphonate and phosphinate metabolism

- ATP + Acetate <=> ADP + Acetylphosphate in the cytosol. ATP:acetate phosphotransferase (EC 2.7.2.1, 2.7.2.15), encoded by 1606__SBML_DOT9SBML_DOT__peg_._1176 or 1606__SBML_DOT9SBML_DOT__peg_._529 or 1606__SBML_DOT9SBML_DOT__peg_._622.
- Phosphate + Acetyl-CoA <=> CoA + Acetylphosphate in the cytosol. acetyl-CoA:phosphate acetyltransferase (EC 2.3.1.8), encoded by 1606__SBML_DOT9SBML_DOT__peg_._461.
Subsystem: Taurine and hypotaurine metabolism

- H2O + Inositol 1-phosphate => Phosphate + L-Inositol in the cytosol. 1D-myo-Inositol 1-phosphate phosphohydrolase (EC 3.1.3.25), encoded by 1606__SBML_DOT9SBML_DOT__peg_._1361.
- H2O + Inositol 4-phosphate => Phosphate + L-Inositol in the cytosol. 1D-myo-Inositol 4-phosphate phosphohydrolase (EC 3.1.3.25), encoded by 1606__SBML_DOT9SBML_DOT__peg_._1361.
Subsystem: Inositol phosphate metabolism

- H2O + NAD + beta-Alanopine <=> NADH + Pyruvate + H+ + beta-Alanine in the cytosol. N-(D-1-carboxyethyl)-beta-alanine:NAD+ oxidoreductase (beta-alanine-forming) (EC 1.5.1.26), encoded by 1606__SBML_DOT9SBML_DOT__peg_._1021.
Subsystem: pyruvate fermentation to opines

- H2O + 2 H+ + Citrulline <=> CO2 + NH3 + Ornithine in the cytosol. L-Citrulline N5-carbamoyldihydrolase (EC 3.5.1.20), encoded by 1606__SBML_DOT9SBML_DOT__peg_._1119.
Subsystem: L-proline biosynthesis II (from arginine)

- UDP-N-acetyl-D-mannosamine + Undecaprenyl diphospho N-acetyl-glucosamine <=> UDP + N-Acetyl-beta-D-mannosaminyl-1,4-N-acetyl-D- glucosaminyldiphosphoundecaprenol in the cytosol. UDP-N-acetyl-D-mannosamine:N-acetyl-beta-D-glucosaminyldiphosphoundecaprenol beta-1,4-N-acetylmannosaminyltransferase (EC 2.4.1.187), encoded by 1606__SBML_DOT9SBML_DOT__peg_._1216.
Subsystem: poly(ribitol phosphate) wall teichoic acid biosynthesis I (B. subtilis)

- H2O + Sphingomyelin <=> H+ + Ceramide + Phosphocholine in the cytosol. Sphingomyelin cholinephosphohydrolase (EC 3.1.4.12), encoded by 1606__SBML_DOT9SBML_DOT__peg_._923.
Subsystem: Sphingolipid metabolism

- 2 Sucrose <=> D-Glucose + 1F-beta-D-Fructosylsucrose in the cytosol. sucrose:sucrose 1'-beta-D-fructosyltransferase (EC 2.4.1.99), encoded by 1606__SBML_DOT9SBML_DOT__peg_._1215.
Subsystem: fructan biosynthesis

- Glycerol [cytosol] <=> Glycerol [extracellular]. glycerol transport in/out via diffusion reversible, encoded by 1606__SBML_DOT9SBML_DOT__peg_._859.
Subsystem: glycerol degradation I

- ATP + Dephospho-CoA <=> Adenine + 2'-(5''-triphosphoribosyl)-3'-dephospho-CoA in the cytosol. ATP:3'-dephospho-CoA 5-triphosphoribosyltransferase (EC 2.4.2.52, 2.7.8.25), encoded by 1606__SBML_DOT9SBML_DOT__peg_._486.
Subsystem: citrate lyase activation

- L-3-Aminobutyryl-CoA <=> NH3 + H+ + Crotonyl-CoA in the cytosol. L-3-Aminobutyryl-CoA ammonia-lyase (EC 4.3.1.14), encoded by 1606__SBML_DOT9SBML_DOT__peg_._514.
- 2-Oxo-6-aminocaproate => H2O + H+ + delta1-Piperideine-2-carboxylate in the cytosol. 6-Amino-2-oxohexanoate cyclation, no gene assigned.
Subsystem: Lysine degradation

- L-Arginine + Glyceraldehyde3-phosphate <=> Phosphate + H+ + L-N2-(2-Carboxyethyl)arginine in the cytosol. rxn03762 (EC 2.5.1.66), encoded by 1606__SBML_DOT9SBML_DOT__peg_._496 or 1606__SBML_DOT9SBML_DOT__peg_._559.
Subsystem: Clavulanic acid biosynthesis

- ATP + Riboflavin <=> ADP + FMN + H+ in the cytosol. ATP:riboflavin 5'-phosphotransferase (EC 2.7.1.26), encoded by 1606__SBML_DOT9SBML_DOT__peg_._353 and 1606__SBML_DOT9SBML_DOT__peg_._353.
- ATP + FMN => PPi + FAD in the cytosol. ATP:FMN adenylyltransferase (EC 2.7.7.2), encoded by 1606__SBML_DOT9SBML_DOT__peg_._353 and 1606__SBML_DOT9SBML_DOT__peg_._353.
Subsystem: Riboflavin metabolism

- Sedoheptulose 1,7-bisphosphate <=> Glycerone-phosphate + D-Erythrose4-phosphate in the cytosol. Sedoheptulose 1,7-bisphosphate D-glyceraldehyde-3-phosphate-lyase (EC 4.1.2.-, 4.1.2.13), encoded by 1606__SBML_DOT9SBML_DOT__peg_._1451.
- Phosphate + D-fructose-6-phosphate => H2O + Acetylphosphate + D-Erythrose4-phosphate in the cytosol. D-fructose-6-phosphate D-erythrose-4-phosphate-lyase (adding phosphate; acetyl-phosphate-forming) (EC 4.1.2.22), encoded by 1606__SBML_DOT9SBML_DOT__peg_._1307.
Subsystem: Carbon fixation in photosynthetic organisms

- H2O + Acetyl-CoA + Acetoacetyl-CoA => CoA + H+ + HMG-CoA in the cytosol. acetyl-CoA:acetoacetyl-CoA C-acetyltransferase (thioester-hydrolysing, carboxymethyl-forming) (EC 2.3.3.10, 4.1.3.5), encoded by 1606__SBML_DOT9SBML_DOT__peg_._1386.
Subsystem: Synthesis and degradation of ketone bodies

- CMP + 2 H+ + Plasmenylethanolamine <=> CDPethanolamine + 1-Alkenyl-2-acylglycerol in the cytosol. rxn07261 (EC 2.7.8.1), encoded by 1606__SBML_DOT9SBML_DOT__peg_._965.
- CDPethanolamine + 1-Alkyl-2-acylglycerol <=> CMP + 2 H+ + 1-Alkyl-2-acylglycerophosphoethanolamine in the cytosol. CDPethanolamine:1-alkyl-2-acylglycerol ethanolaminephosphotransferase (EC 2.7.8.1), encoded by 1606__SBML_DOT9SBML_DOT__peg_._965.
Subsystem: Ether lipid metabolism

- ATP + Lipoate <=> PPi + Lipoyl-AMP in the cytosol. ATP:lipoate adenylyltransferase (EC 2.7.7.63), encoded by 1606__SBML_DOT9SBML_DOT__peg_._326.
Subsystem: Lipoic acid metabolism

- UDP-galactose + Undecaprenylphosphate <=> UMP + alpha-D-Galactosyl-diphosphoundecaprenol in the cytosol. UDP galactose:undecaprenyl-phosphate galactose phosphotransferase (EC 2.7.8.6), encoded by 1606__SBML_DOT9SBML_DOT__peg_._1416 or 1606__SBML_DOT9SBML_DOT__peg_._905.
Subsystem: succinoglycan biosynthesis

- H2O + GTP => Formate + H+ + 7,8-Dihydroneopterin 3'-triphosphate in the cytosol. GTP 7,8-8,9-dihydrolase (EC 3.5.4.16), encoded by 1606__SBML_DOT9SBML_DOT__peg_._481.
- 1-4-Dihydroxy-2-naphthoate + Farnesylfarnesylgeraniol => CO2 + PPi + 2-Demethylmenaquinol 8 in the cytosol. 1,4-dihydroxy-2-naphthoate octaprenyltransferase (EC 2.5.1.74), no gene assigned.
Subsystem: superpathway of chorismate metabolism

- S-Adenosyl-L-methionine + Apigenin <=> S-Adenosyl-homocysteine + H+ + Acacetin in the cytosol. S-Adenosyl-L-methionine:5,7,4'-trihydroxyflavone 4'-O-methyltransferase (EC 2.1.1.75), encoded by 1606__SBML_DOT9SBML_DOT__peg_._730.
Subsystem: Flavone and flavonol biosynthesis

- ACTN <=> (S)-Acetoin in the cytosol. (R)-Acetoin racemase (EC 5.1.2.4), encoded by 1606__SBML_DOT9SBML_DOT__peg_._1306.
Subsystem: Butanoate metabolism

- Isopentenyldiphosphate + Farnesyldiphosphate => PPi + H+ + trans,trans,cis-Geranylgeranyl diphosphate in the cytosol. Farnesyl diphosphate:Isopentenyl diphosphate farnesyl cistransferase (EC 2.5.1.-), encoded by 1606__SBML_DOT9SBML_DOT__peg_._329.
Subsystem: rubber biosynthesis

- H2O + NADP + Nitrite <=> NADPH + H+ + Nitrate in the cytosol. nitrite:NADP+ oxidoreductase (EC 1.7.1.2, 1.7.1.3), encoded by 1606__SBML_DOT9SBML_DOT__peg_._137.
Subsystem: Nitrogen metabolism

- DMAPP + Leachianone G <=> PPi + H+ + Sophoraflavanone G in the cytosol. dimethylallyl-diphosphate:leachianone-G 2''-dimethylallyltransferase (EC 2.5.1.71), encoded by 1606__SBML_DOT9SBML_DOT__peg_._292.
Subsystem: sophoraflavanone G biosynthesis

- L-Glutamate + Formamide => H2O + N-Formimino-L-glutamate in the cytosol. N-Formimino-L-glutamate formiminohydrolase (EC 3.5.3.8), encoded by 1606__SBML_DOT9SBML_DOT__peg_._774.
- L-Glutamate + 5-Formiminotetrahydrofolate <=> Tetrahydrofolate + N-Formimino-L-glutamate in the cytosol. 5-Formiminotetrahydrofolate:L-glutamate N-formiminotransferase (EC 2.1.2.5), encoded by 1606__SBML_DOT9SBML_DOT__peg_._300.
Subsystem: Histidine metabolism

- NAD + 6-Phospho-D-gluconate <=> NADH + CO2 + D-Ribulose5-phosphate in the cytosol. rxn11040 (EC 1.1.1.343, 1.1.1.44), encoded by 1606__SBML_DOT9SBML_DOT__peg_._1381.
Subsystem: heterolactic fermentation

- ADP [cytosol] + Phosphate [cytosol] + 4 H+ [extracellular] <=> H2O [cytosol] + ATP [cytosol] + 3 H+ [cytosol]. F(1)-ATPase (EC 3.6.3.14, 7.1.2.2), encoded by 1606__SBML_DOT9SBML_DOT__peg_._490 and 1606__SBML_DOT9SBML_DOT__peg_._491 and 1606__SBML_DOT9SBML_DOT__peg_._492 and 1606__SBML_DOT9SBML_DOT__peg_._493 and 1606__SBML_DOT9SBML_DOT__peg_._494.
Subsystem: ATP biosynthesis

- L-Alanine <=> D-Alanine in the cytosol. alanine racemase (EC 5.1.1.1), encoded by 1606__SBML_DOT9SBML_DOT__peg_._1094 or 1606__SBML_DOT9SBML_DOT__peg_._1183.
- ATP + 2 D-Alanine => ADP + Phosphate + H+ + Ala-Ala in the cytosol. D-AlanineD-Alanine ligase (ADP-forming) (EC 6.3.2.4), no gene assigned.
Subsystem: D-Alanine metabolism

- L-Malate <=> H2O + Fumarate in the cytosol. (S)-malate hydro-lyase (fumarate-forming) (EC 4.2.1.2), encoded by 1606__SBML_DOT9SBML_DOT__peg_._1100.
Subsystem: Citrate cycle (TCA cycle)

- CTP + KDO => PPi + H+ + CMP-KDO in the cytosol. CTP:3-deoxy-D-manno-octulosonate cytidylyltransferase (EC 2.7.7.38), encoded by 1606__SBML_DOT9SBML_DOT__peg_._330.
Subsystem: Lipopolysaccharide biosynthesis

- D-Lactate + Ubiquinone-8 => Pyruvate + Ubiquinol-8 in the cytosol. D-lactate dehydrogenase (EC 1.1.-.-, 1.1.2.4, 1.1.5.-), encoded by 1606__SBML_DOT9SBML_DOT__peg_._1409 or 1606__SBML_DOT9SBML_DOT__peg_._397.
Subsystem: superpathway of methylglyoxal degradation

- Violaxanthin <=> Neoxanthin in the cytosol. violaxanthin-neoxanthin isomerase (epoxide-opening) (EC 5.3.99.9), encoded by 1606__SBML_DOT9SBML_DOT__peg_._1207 or 1606__SBML_DOT9SBML_DOT__peg_._144 or 1606__SBML_DOT9SBML_DOT__peg_._193.
- 9'-cis-Neoxanthin <=> 9-cis-Violaxanthin in the cytosol. violaxanthin-neoxanthin isomerase (epoxide-opening) (EC 5.3.99.9), encoded by 1606__SBML_DOT9SBML_DOT__peg_._1207 or 1606__SBML_DOT9SBML_DOT__peg_._144 or 1606__SBML_DOT9SBML_DOT__peg_._193.
Subsystem: Carotenoid biosynthesis

- (Z)-Phenylacetaldehyde oxime <=> H2O + Benzyl cyanide in the cytosol. (Z)-phenylacetaldehyde-oxime hydro-lyase (EC 4.99.1.7), encoded by 1606__SBML_DOT9SBML_DOT__peg_._1094.
Subsystem: Cyanoamino acid metabolism

- Phosphate + H+ + GDP-L-galactose <=> GDP + L-Galactose 1-phosphate in the cytosol. rxn07493 (EC 2.7.7.-, 2.7.7.69), encoded by 1606__SBML_DOT9SBML_DOT__peg_._1024.
Subsystem: Ascorbate and aldarate metabolism

- CMP-N-acetylneuraminate + GM3 <=> CMP + H+ + GD3 in the cytosol. CMP-N-acetylneuraminate:alpha-N-acetylneuraminyl-2,3-beta-D-galactoside alpha-2,8-N-acetylneuraminyltransferase (EC 2.4.99.8), encoded by 1606__SBML_DOT9SBML_DOT__peg_._1400.
Subsystem: Glycosphingolipid biosynthesis - ganglio series

- H+ + 4-Carboxymuconolactone => CO2 + 3-oxoadipate-enol-lactone in the cytosol. 4-Carboxymuconolactone carboxy-lyase (EC 4.1.1.44), encoded by 1606__SBML_DOT9SBML_DOT__peg_._853.
- H2O + NADP + CO2 + Quinol => NADPH + O2 + 2 H+ + 4-Hydroxybenzoate in the cytosol. 4-hydroxybenzoate,NADPH:oxygen oxidoreductase (1-hydroxylating, decarboxylating) (EC 1.14.13.64), no gene assigned.
Subsystem: Benzoate degradation

- PRPP + 5-FU <=> PPi + 5-Fluorouridine monophosphate in the cytosol. 5-fluorouridine monophosphate:diphosphate phospho-alpha-D-ribosyl-transferase (EC 2.4.2.10), encoded by 1606__SBML_DOT9SBML_DOT__peg_._771.
- H2O + H+ + 5'-Deoxy-5-fluorocytidine <=> NH3 + Doxifluridine in the cytosol. 5'-deoxy-5-fluorocytidine aminohydrolase (EC 3.5.4.5), encoded by 1606__SBML_DOT9SBML_DOT__peg_._1397.
Subsystem: Drug metabolism - other enzymes

- ATP + Glycerone <=> ADP + H+ + Glycerone-phosphate in the cytosol. ATP:glycerone phosphotransferase (EC 2.7.1.29), encoded by 1606__SBML_DOT9SBML_DOT__peg_._893.
Subsystem: Glycerolipid metabolism

- CO2 + 2-Oxobutyrate <=> H+ + Methyloxaloacetate in the cytosol. methyloxaloacetate carboxy-lyase (2-oxobutanoate-forming) (EC 4.1.1.3), encoded by 1606__SBML_DOT9SBML_DOT__peg_._1060.
Subsystem: C5-Branched dibasic acid metabolism

- ATP + Sedoheptulose7-phosphate <=> ADP + H+ + Sedoheptulose 1,7-bisphosphate in the cytosol. ATP:Sedoheptulose 7-phosphate 1-phosphotransferase (EC 2.7.1.11), encoded by 1606__SBML_DOT9SBML_DOT__peg_._364 or (1606__SBML_DOT9SBML_DOT__peg_._227 or 1606__SBML_DOT9SBML_DOT__peg_._29).
Subsystem: sedoheptulose bisphosphate bypass

- Pyruvate + H+ <=> CO2 + Acetaldehyde in the cytosol. pyruvate carboxy-lyase (acetaldehyde-forming) (EC 4.1.1.1), encoded by 1606__SBML_DOT9SBML_DOT__peg_._873 or 1606__SBML_DOT9SBML_DOT__peg_._873.
Subsystem: pyruvate fermentation to ethanol II

- NADP + D-glucose-6-phosphate <=> NADPH + H+ + 6-phospho-D-glucono-1-5-lactone in the cytosol. D-glucose-6-phosphate:NADP+ 1-oxidoreductase (EC 1.1.1.363, 1.1.1.49), encoded by 1606__SBML_DOT9SBML_DOT__peg_._177.
Subsystem: pentose phosphate pathway (oxidative branch) I

- Carnitine [extracellular] + gamma-butyrobetaine [cytosol] <=> Carnitine [cytosol] + gamma-butyrobetaine [extracellular]. Carnitine/butyrobetaine antiporter, encoded by 1606__SBML_DOT9SBML_DOT__peg_._895.
Subsystem: L-carnitine degradation I

- D-Arabinonate <=> H2O + 2-Dehydro-3-deoxy-D-xylonate in the cytosol. D-Arabinonate hydro-lyase (EC 4.2.1.5), encoded by 1606__SBML_DOT9SBML_DOT__peg_._1263.
Subsystem: superpathway of pentose and pentitol degradation

- NAD + CoA + 3MOP => NADH + CO2 + 2-Methylbutyryl-CoA in the cytosol. (S)-3-methyl-2-oxopentanoate:NAD+ 2-oxidoreductase (CoA-methylbutanoylating) (EC 1.2.1.-, 1.2.1.25), no gene assigned.
Subsystem: L-isoleucine degradation I

- NAD + CoA + 4MOP => NADH + CO2 + Isovaleryl-CoA in the cytosol. 4-methyl-2-oxopentanoate:NAD+ oxidoreductase (CoA-mehtylpropanoylating) (EC 1.2.1.25), no gene assigned.
Subsystem: L-leucine degradation I

- 2 Acetyl-CoA => CoA + Acetoacetyl-CoA in the cytosol. Acetyl-CoA:acetyl-CoA C-acetyltransferase (EC 2.3.1.9), no gene assigned.
Subsystem: Fatty Acid Degradation

- NADP + 2 PPi + H+ + Supraene => NADPH + 2 Farnesyldiphosphate in the cytosol. Squalene synthase (EC 2.5.1.21), no gene assigned.
Subsystem: superpathway of ergosterol biosynthesis I

- UDP-N-acetylglucosamine + Undecaprenylphosphate => UMP + Undecaprenyl diphospho N-acetyl-glucosamine in the cytosol. UDP-N-acetyl-D-glucosamine:undecaprenyl-phosphate N-acetyl-D-glucosamine phosphotransferase (EC 2.7.8.33), no gene assigned.
Subsystem: enterobacterial common antigen biosynthesis

- 2-Oxoglutarate + L-Isoleucine => L-Glutamate + 3MOP in the cytosol. L-Isoleucine:2-oxoglutarate aminotransferase (EC 2.6.1.42), no gene assigned.
- 2-Oxoglutarate + L-Leucine => L-Glutamate + 4MOP in the cytosol. L-Leucine:2-oxoglutarate aminotransferase (EC 2.6.1.42, 2.6.1.6, 2.6.1.67), no gene assigned.
Subsystem: Valine, leucine and isoleucine degradation